# Biosynthesis of cofactors - Chryseobacterium carnipullorum
KEGG pathway ccau01240
Organism: Chryseobacterium carnipullorum (Prokaryotes > Bacteria > Bacteroidota > Chryseobacterium)
The steps and any description are KEGG's general ones. This genome's genes are matched to them by orthology.
Class: Pathway map

[Siroheme biosynthesis, glutamyl-tRNA => siroheme (module M00846, complete in this genome)]
1) L-Glutamyl-tRNA(Glu) => (S)-4-Amino-5-oxopentanoate. L-Glutamyl-tRNA(Glu) + NADPH + H+ <=> (S)-4-Amino-5-oxopentanoate + tRNA(Glu) + NADP+ (R04109, EC 1.2.1.70). Catalysed by glutamyl-tRNA reductase: hemA (EG346_05355).
2) (S)-4-Amino-5-oxopentanoate => 5-Aminolevulinate. 5-Aminolevulinate <=> (S)-4-Amino-5-oxopentanoate (R02272, EC 5.4.3.8). Catalysed by glutamate-1-semialdehyde 2,1-aminomutase: hemL (EG346_12750).
3) 5-Aminolevulinate => Porphobilinogen. 2 5-Aminolevulinate <=> Porphobilinogen + 2 H2O (R00036, EC 4.2.1.24). Catalysed by porphobilinogen synthase: hemB (EG346_12030).
4) Porphobilinogen => Hydroxymethylbilane. 4 Porphobilinogen + H2O <=> Hydroxymethylbilane + 4 Ammonia (R00084, EC 2.5.1.61). Catalysed by hydroxymethylbilane synthase: EG346_05360.
5) Hydroxymethylbilane => Uroporphyrinogen III. Hydroxymethylbilane <=> Uroporphyrinogen III + H2O (R03165, EC 4.2.1.75). Catalysed by uroporphyrinogen-III synthase: EG346_04955, EG346_05375.
6) Uroporphyrinogen III => Precorrin 2. 2 S-Adenosyl-L-methionine + Uroporphyrinogen III <=> 2 S-Adenosyl-L-homocysteine + Precorrin 2 (R03194, EC 2.1.1.107). Catalysed by uroporphyrin-III C-methyltransferase / precorrin-2 dehydrogenase / sirohydrochlorin ferrochelatase: cobA (EG346_05980).
7) Precorrin 2 => Sirohydrochlorin. Precorrin 2 + NAD+ <=> Sirohydrochlorin + NADH + H+ (R03947, EC 1.3.1.76). Catalysed by uroporphyrin-III C-methyltransferase / precorrin-2 dehydrogenase / sirohydrochlorin ferrochelatase: cobA.
8) Sirohydrochlorin => Siroheme. Siroheme + 2 H+ <=> Fe2+ + Sirohydrochlorin (R02864, EC 4.99.1.4). Catalysed by uroporphyrin-III C-methyltransferase / precorrin-2 dehydrogenase / sirohydrochlorin ferrochelatase: cobA.

[Tetrahydrofolate biosynthesis, GTP => THF (module M00126, complete in this genome)]
1) GTP => Formamidopyrimidine nucleoside triphosphate. GTP + H2O <=> Formamidopyrimidine nucleoside triphosphate (R00428, EC 3.5.4.16). Catalysed by GTP cyclohydrolase IA: folE (EG346_03485).
2) Formamidopyrimidine nucleoside triphosphate => 2,5-Diaminopyrimidine nucleoside triphosphate. Formamidopyrimidine nucleoside triphosphate + H2O <=> 2,5-Diaminopyrimidine nucleoside triphosphate + Formate (R05046, EC 3.5.4.16). Catalysed by GTP cyclohydrolase IA: folE.
3) 2,5-Diaminopyrimidine nucleoside triphosphate <=> 2,5-Diamino-6-(5'-triphosphoryl-3',4'-trihydroxy-2'-oxopentyl)-amino-4-oxopyrimidine (R05048, EC 3.5.4.16). Catalysed by GTP cyclohydrolase IA: folE.
4) 2,5-Diamino-6-(5'-triphosphoryl-3',4'-trihydroxy-2'-oxopentyl)-amino-4-oxopyrimidine => 7,8-Dihydroneopterin 3'-triphosphate. 7,8-Dihydroneopterin 3'-triphosphate + H2O <=> 2,5-Diamino-6-(5'-triphosphoryl-3',4'-trihydroxy-2'-oxopentyl)-amino-4-oxopyrimidine (R04639, EC 3.5.4.16). Catalysed by GTP cyclohydrolase IA: folE.
5) 7,8-Dihydroneopterin 3'-triphosphate => Dihydroneopterin phosphate. Reaction R04638. No gene is listed for this step.
6) Dihydroneopterin phosphate => 7,8-Dihydroneopterin. Reaction R04621. No gene is listed for this step.
Alternative to steps 5-6: 7,8-Dihydroneopterin 3'-triphosphate => 7,8-Dihydroneopterin. 7,8-Dihydroneopterin 3'-triphosphate + 3 H2O <=> 7,8-Dihydroneopterin + 3 Orthophosphate (R04620, EC 3.1.3.1). Catalysed by alkaline phosphatase: EG346_08575, EG346_18925.
7) 7,8-Dihydroneopterin => 6-(Hydroxymethyl)-7,8-dihydropterin. 7,8-Dihydroneopterin <=> Glycolaldehyde + 6-(Hydroxymethyl)-7,8-dihydropterin (R03504, EC 4.1.2.25). Catalysed by 7,8-dihydroneopterin aldolase/epimerase/oxygenase: folB (EG346_10665).
8) 6-(Hydroxymethyl)-7,8-dihydropterin => 6-Hydroxymethyl-7,8-dihydropterin diphosphate. ATP + 6-(Hydroxymethyl)-7,8-dihydropterin <=> AMP + 6-Hydroxymethyl-7,8-dihydropterin diphosphate (R03503, EC 2.7.6.3). Catalysed by 2-amino-4-hydroxy-6-hydroxymethyldihydropteridine diphosphokinase: folK (EG346_10855).
9) From the product of step 7: 6-(Hydroxymethyl)-7,8-dihydropterin => Dihydropteroate. 6-(Hydroxymethyl)-7,8-dihydropterin + 4-Aminobenzoate <=> Dihydropteroate + H2O (R03066, EC 2.5.1.15). Catalysed by dihydropteroate synthase: folP (EG346_23780).
10) From the product of step 8: 6-Hydroxymethyl-7,8-dihydropterin diphosphate => Dihydropteroate. 6-Hydroxymethyl-7,8-dihydropterin diphosphate + 4-Aminobenzoate <=> Diphosphate + Dihydropteroate (R03067, EC 2.5.1.15). Catalysed by dihydropteroate synthase: folP.
11) Dihydropteroate => Dihydrofolate. ATP + Dihydropteroate + L-Glutamate <=> ADP + Orthophosphate + Dihydrofolate (R02237, EC 6.3.2.12, 6.3.2.17). Catalysed by dihydrofolate synthase / folylpolyglutamate synthase: EG346_06285.
12) Dihydrofolate <=> Tetrahydrofolate. Tetrahydrofolate + NAD+ <=> Dihydrofolate + NADH + H+ (R00936, EC 1.5.1.3). Catalysed by dihydrofolate reductase: EG346_02660. Alternatively: Tetrahydrofolate + NADP+ <=> Dihydrofolate + NADPH + H+ (R00939, EC 1.5.1.3). Catalysed by dihydrofolate reductase: EG346_02660.

[Pyrimidine ribonucleotide biosynthesis, UMP => UDP/UTP,CDP/CTP (module M00052, complete in this genome)]
1) UMP <=> UDP. ATP + UMP <=> ADP + UDP (R00158, EC 2.7.4.22). Catalysed by uridylate kinase: EG346_20210.
2) UDP <=> UTP. ATP + UDP <=> ADP + UTP (R00156, EC 2.7.4.6). Catalysed by nucleoside-diphosphate kinase: EG346_20990.
3) UTP => CTP. ATP + UTP + Ammonia <=> ADP + Orthophosphate + CTP (R00571, EC 6.3.4.2). Catalysed by CTP synthase: EG346_10245. Alternatively: ATP + UTP + L-Glutamine + H2O <=> ADP + Orthophosphate + CTP + L-Glutamate (R00573, EC 6.3.4.2). Catalysed by CTP synthase: EG346_10245.
4) CTP <=> CDP. ATP + CDP <=> ADP + CTP (R00570, EC 2.7.4.6). Catalysed by nucleoside-diphosphate kinase: EG346_20990.

[NAD biosynthesis, aspartate => quinolinate => NAD (module M00115, complete in this genome)]
1) L-Aspartate => Iminoaspartate. L-Aspartate + Oxygen <=> Iminoaspartate + Hydrogen peroxide (R00481, EC 1.4.3.16). Catalysed by L-aspartate oxidase: nadB (EG346_04750).
2) Iminoaspartate => Quinolinate. Quinolinate + 2 H2O + Orthophosphate <=> Iminoaspartate + Glycerone phosphate (R04292, EC 2.5.1.72). Catalysed by quinolinate synthase: nadA (EG346_10695).
3) Quinolinate => Nicotinate D-ribonucleotide. Nicotinate D-ribonucleotide + Diphosphate + CO2 <=> Quinolinate + 5-Phospho-alpha-D-ribose 1-diphosphate (R03348, EC 2.4.2.19). Catalysed by nicotinate-nucleotide pyrophosphorylase (carboxylating): nadC (EG346_04760).
4) Nicotinate D-ribonucleotide => Deamino-NAD+. ATP + Nicotinate D-ribonucleotide <=> Diphosphate + Deamino-NAD+ (R03005, EC 2.7.7.18). Catalysed by nicotinate-nucleotide adenylyltransferase: EG346_03635.
5) Deamino-NAD+ => NAD+. ATP + Deamino-NAD+ + Ammonia <=> AMP + Diphosphate + NAD+ (R00189, EC 6.3.1.5). Catalysed by NAD+ synthase: nadE (EG346_12535).

[Pantothenate biosynthesis, valine/L-aspartate => pantothenate (module M00119, complete in this genome)]
1) L-Valine <=> 3-Methyl-2-oxobutanoic acid. L-Valine + 2-Oxoglutarate <=> 3-Methyl-2-oxobutanoic acid + L-Glutamate (R01214, EC 2.6.1.42). Catalysed by branched-chain amino acid aminotransferase: EG346_20935, ilvE (EG346_23775).
2) 3-Methyl-2-oxobutanoic acid => 2-Dehydropantoate. 5,10-Methylenetetrahydrofolate + 3-Methyl-2-oxobutanoic acid + H2O <=> Tetrahydrofolate + 2-Dehydropantoate (R01226, EC 2.1.2.11). Catalysed by 3-methyl-2-oxobutanoate hydroxymethyltransferase: panB (EG346_07915).
3) 2-Dehydropantoate => (R)-Pantoate. (R)-Pantoate + NADP+ <=> 2-Dehydropantoate + NADPH + H+ (R02472, EC 1.1.1.169). Catalysed by 2-dehydropantoate 2-reductase: EG346_21560.
4) New starting compound: L-Aspartate => beta-Alanine. L-Aspartate <=> beta-Alanine + CO2 (R00489, EC 4.1.1.11). Catalysed by aspartate 1-decarboxylase: EG346_11385.
5) (R)-Pantoate + beta-Alanine => Pantothenate. ATP + (R)-Pantoate + beta-Alanine <=> AMP + Diphosphate + Pantothenate (R02473, EC 6.3.2.1). Catalysed by pantoate--beta-alanine ligase: EG346_01340.

[Coenzyme A biosynthesis, pantothenate => CoA (module M00120, complete in this genome)]
1) Pantothenate => D-4'-Phosphopantothenate. ATP + Pantothenate <=> ADP + D-4'-Phosphopantothenate (R03018, EC 2.7.1.33). Catalysed by type III pantothenate kinase: EG346_05285.
2) D-4'-Phosphopantothenate => (R)-4'-Phosphopantothenoyl-L-cysteine. CTP + D-4'-Phosphopantothenate + L-Cysteine <=> CMP + Diphosphate + (R)-4'-Phosphopantothenoyl-L-cysteine (R04231, EC 6.3.2.5). Catalysed by phosphopantothenoylcysteine decarboxylase / phosphopantothenate---cysteine ligase: coaBC (EG346_07535).
3) (R)-4'-Phosphopantothenoyl-L-cysteine => Pantetheine 4'-phosphate. (R)-4'-Phosphopantothenoyl-L-cysteine <=> Pantetheine 4'-phosphate + CO2 (R03269, EC 4.1.1.36). Catalysed by phosphopantothenoylcysteine decarboxylase / phosphopantothenate---cysteine ligase: coaBC.
4) Pantetheine 4'-phosphate => Dephospho-CoA. ATP + Pantetheine 4'-phosphate <=> Diphosphate + Dephospho-CoA (R03035, EC 2.7.7.3). Catalysed by pantetheine-phosphate adenylyltransferase: EG346_02640.
5) Dephospho-CoA => CoA. ATP + Dephospho-CoA <=> ADP + CoA (R00130, EC 2.7.1.24). Catalysed by dephospho-CoA kinase: EG346_09315.

[Biotin biosynthesis, pimeloyl-ACP/CoA => biotin (module M00123, complete in this genome)]
1) Pimeloyl-[acyl-carrier protein] => 8-Amino-7-oxononanoate. Pimeloyl-[acyl-carrier protein] + L-Alanine <=> 8-Amino-7-oxononanoate + Acyl-carrier protein + CO2 (R10124, EC 2.3.1.47). Catalysed by 8-amino-7-oxononanoate synthase: EG346_19110.
2) New starting compound: Pimeloyl-CoA => 8-Amino-7-oxononanoate. Pimeloyl-CoA + L-Alanine <=> 8-Amino-7-oxononanoate + CoA + CO2 (R03210, EC 2.3.1.47). Catalysed by 8-amino-7-oxononanoate synthase: EG346_19110.
3) 8-Amino-7-oxononanoate => 7,8-Diaminononanoate. S-Adenosyl-L-methionine + 8-Amino-7-oxononanoate <=> S-Adenosyl-4-methylthio-2-oxobutanoate + 7,8-Diaminononanoate (R03231, EC 2.6.1.62). Catalysed by adenosylmethionine---8-amino-7-oxononanoate aminotransferase: bioA (EG346_19095).
4) 7,8-Diaminononanoate => Dethiobiotin. ATP + 7,8-Diaminononanoate + CO2 <=> ADP + Orthophosphate + Dethiobiotin (R03182, EC 6.3.3.3). Catalysed by dethiobiotin synthetase: bioD (EG346_19105).
5) Dethiobiotin => Biotin. Dethiobiotin + Sulfur donor + 2 S-Adenosyl-L-methionine + 2 e- + 2 H+ <=> Biotin + 2 L-Methionine + 2 5'-Deoxyadenosine (R01078, EC 2.8.1.6). Catalysed by biotin synthase: bioB (EG346_19100).

[Adenine ribonucleotide biosynthesis, IMP => ADP,ATP (module M00049, complete in this genome)]
1) IMP => N6-(1,2-Dicarboxyethyl)-AMP. GTP + IMP + L-Aspartate <=> GDP + Orthophosphate + N6-(1,2-Dicarboxyethyl)-AMP (R01135, EC 6.3.4.4). Catalysed by adenylosuccinate synthase: EG346_06615, EG346_09180, EG346_13675.
2) N6-(1,2-Dicarboxyethyl)-AMP => AMP. N6-(1,2-Dicarboxyethyl)-AMP <=> Fumarate + AMP (R01083, EC 4.3.2.2). Catalysed by adenylosuccinate lyase: EG346_16250.
3) AMP => ADP. ATP + AMP <=> 2 ADP (R00127, EC 2.7.4.3). Catalysed by adenylate kinase: EG346_13640.
4) ADP => ATP. ATP + NDP <=> ADP + Nucleoside triphosphate (R00331, EC 2.7.4.6). Catalysed by nucleoside-diphosphate kinase: EG346_20990.

[Lipoic acid biosynthesis, plants and bacteria, octanoyl-ACP => dihydrolipoyl-E2/H (module M00881, complete in this genome)]
1) Octanoyl-[acp] => [Lipoyl-carrier protein E2]-N6-octanoyl-L-lysine. Octanoyl-[acp] + Lipoyl-carrier protein E2 <=> [Lipoyl-carrier protein E2]-N6-octanoyl-L-lysine + Acyl-carrier protein (R12427, EC 2.3.1.181). Catalysed by lipoyl(octanoyl) transferase: lipB (EG346_22950).
2) [Lipoyl-carrier protein E2]-N6-octanoyl-L-lysine => Enzyme N6-(dihydrolipoyl)lysine. [Lipoyl-carrier protein E2]-N6-octanoyl-L-lysine + [Fe-S] cluster scaffold protein carrying a [4Fe-4S]2+ cluster + 2 S-Adenosyl-L-methionine + 2 Reduced [2Fe-2S] ferredoxin + 8 H+ <=> Enzyme N6-(dihydrolipoyl)lysine + [Fe-S] cluster scaffold protein + 2 Hydrogen sulfide + 4 Fe2+ + 2 L-Methionine + 2 5'-Deoxyadenosine + 2 Oxidized [2Fe-2S] ferredoxin (R12423, EC 2.8.1.8). Catalysed by lipoyl synthase: lipA (EG346_24390).
3) From the substrate of step 1: Octanoyl-[acp] => [Glycine cleavage system H]-N6-octanoyl-L-lysine. Octanoyl-[acp] + Glycine cleavage system H <=> [Glycine cleavage system H]-N6-octanoyl-L-lysine + Acyl-carrier protein (R12428, EC 2.3.1.181). Catalysed by lipoyl(octanoyl) transferase: lipB.
4) [Glycine cleavage system H]-N6-octanoyl-L-lysine => Dihydrolipoylprotein. [Glycine cleavage system H]-N6-octanoyl-L-lysine + [Fe-S] cluster scaffold protein carrying a [4Fe-4S]2+ cluster + 2 S-Adenosyl-L-methionine + 2 Reduced [2Fe-2S] ferredoxin + 8 H+ <=> Dihydrolipoylprotein + [Fe-S] cluster scaffold protein + 2 Hydrogen sulfide + 4 Fe2+ + 2 L-Methionine + 2 5'-Deoxyadenosine + 2 Oxidized [2Fe-2S] ferredoxin (R12424, EC 2.8.1.8). Catalysed by lipoyl synthase: lipA.

[Heme biosynthesis, plants and bacteria, glutamate => heme (module M00121, partly present)]
1) L-Glutamate => L-Glutamyl-tRNA(Glu). tRNA(Glu) + L-Glutamate + ATP <=> L-Glutamyl-tRNA(Glu) + Diphosphate + AMP (R05578, EC 6.1.1.24). Catalysed by nondiscriminating glutamyl-tRNA synthetase: EG346_08815.
2) L-Glutamyl-tRNA(Glu) => (S)-4-Amino-5-oxopentanoate. Reaction R04109 (hemA), as in step 1 of module M00846.
3) (S)-4-Amino-5-oxopentanoate => 5-Aminolevulinate. Reaction R02272 (hemL), as in step 2 of module M00846.
4) 5-Aminolevulinate => Porphobilinogen. Reaction R00036 (hemB), as in step 3 of module M00846.
5) Porphobilinogen => Hydroxymethylbilane. Reaction R00084 (EG346_05360), as in step 4 of module M00846.
6) Hydroxymethylbilane => Uroporphyrinogen III. Reaction R03165 (EG346_04955, EG346_05375), as in step 5 of module M00846.
7) Uroporphyrinogen III => Coproporphyrinogen III. Uroporphyrinogen III <=> Coproporphyrinogen III + 4 CO2 (R03197, EC 4.1.1.37). Catalysed by uroporphyrinogen decarboxylase: hemE (EG346_05380).
8) Coproporphyrinogen III => Protoporphyrinogen IX. Coproporphyrinogen III + 2 S-Adenosyl-L-methionine <=> Protoporphyrinogen IX + 2 CO2 + 2 L-Methionine + 2 5'-Deoxyadenosine (R06895, EC 1.3.98.3). Catalysed by oxygen-independent coproporphyrinogen III oxidase: hemN (EG346_22320).
9) Protoporphyrinogen IX => Protoporphyrin. Reaction R03222 or R09489 or R12605. No gene is listed for this step.
10) Protoporphyrin => Heme. Protoporphyrin + Fe2+ <=> Heme + 2 H+ (R00310, EC 4.98.1.1). Catalysed by protoporphyrin/coproporphyrin ferrochelatase: EG346_10785, EG346_17390.

[Riboflavin biosynthesis, plants and bacteria, GTP => riboflavin/FMN/FAD (module M00125, partly present)]
1) GTP => 2,5-Diamino-6-(5-phospho-D-ribosylamino)pyrimidin-4(3H)-one. GTP + 4 H2O <=> Formate + 2,5-Diamino-6-(5-phospho-D-ribosylamino)pyrimidin-4(3H)-one + 2 Orthophosphate (R00425, EC 3.5.4.25). Catalysed by GTP cyclohydrolase II: ribA (EG346_03385), ribA (EG346_17310); 3,4-dihydroxy 2-butanone 4-phosphate synthase / GTP cyclohydrolase II: ribB (EG346_10825).
2) 2,5-Diamino-6-(5-phospho-D-ribosylamino)pyrimidin-4(3H)-one => 5-Amino-6-(5'-phosphoribosylamino)uracil. 2,5-Diamino-6-(5-phospho-D-ribosylamino)pyrimidin-4(3H)-one + H2O <=> 5-Amino-6-(5'-phosphoribosylamino)uracil + Ammonia (R03459, EC 3.5.4.26). Catalysed by diaminohydroxyphosphoribosylaminopyrimidine deaminase / 5-amino-6-(5-phosphoribosylamino)uracil reductase: ribD (EG346_02395).
3) 5-Amino-6-(5'-phosphoribosylamino)uracil => 5-Amino-6-(5'-phospho-D-ribitylamino)uracil. 5-Amino-6-(5'-phospho-D-ribitylamino)uracil + NADP+ <=> 5-Amino-6-(5'-phosphoribosylamino)uracil + NADPH + H+ (R03458, EC 1.1.1.193). Catalysed by diaminohydroxyphosphoribosylaminopyrimidine deaminase / 5-amino-6-(5-phosphoribosylamino)uracil reductase: ribD.
4) 5-Amino-6-(5'-phospho-D-ribitylamino)uracil => 5-Amino-6-(1-D-ribitylamino)uracil. Reaction R07280. No gene is listed for this step.
5) New starting compound: D-Ribulose 5-phosphate => L-3,4-Dihydroxybutan-2-one 4-phosphate. D-Ribulose 5-phosphate <=> L-3,4-Dihydroxybutan-2-one 4-phosphate + Formate (R07281, EC 4.1.99.12). Catalysed by 3,4-dihydroxy 2-butanone 4-phosphate synthase: ribB (EG346_09820); 3,4-dihydroxy 2-butanone 4-phosphate synthase / GTP cyclohydrolase II: ribB.
6) 5-Amino-6-(1-D-ribitylamino)uracil + L-3,4-Dihydroxybutan-2-one 4-phosphate => 6,7-Dimethyl-8-(D-ribityl)lumazine. 5-Amino-6-(1-D-ribitylamino)uracil + L-3,4-Dihydroxybutan-2-one 4-phosphate <=> 6,7-Dimethyl-8-(D-ribityl)lumazine + 2 H2O + Orthophosphate (R04457, EC 2.5.1.78). Catalysed by 6,7-dimethyl-8-ribityllumazine synthase: EG346_05500.
7) 6,7-Dimethyl-8-(D-ribityl)lumazine => Riboflavin. 2 6,7-Dimethyl-8-(D-ribityl)lumazine <=> Riboflavin + 5-Amino-6-(1-D-ribitylamino)uracil (R00066, EC 2.5.1.9). Catalysed by riboflavin synthase: EG346_08900.
8) Riboflavin => FMN. ATP + Riboflavin <=> ADP + FMN (R00549, EC 2.7.1.26). Catalysed by riboflavin kinase / FMN adenylyltransferase: EG346_18605.
9) FMN => FAD. ATP + FMN <=> Diphosphate + FAD (R00161, EC 2.7.7.2). Catalysed by riboflavin kinase / FMN adenylyltransferase: EG346_18605.

[Pimeloyl-ACP biosynthesis, BioC-BioH pathway, malonyl-ACP => pimeloyl-ACP (module M00572, partly present)]
1) Malonyl-[acyl-carrier protein] => Malonyl-[acp] methyl ester. Reaction R09543. No gene is listed for this step.
2) Malonyl-[acp] methyl ester => 3-Ketoglutaryl-[acp] methyl ester. Malonyl-[acp] methyl ester + Malonyl-[acyl-carrier protein] <=> 3-Ketoglutaryl-[acp] methyl ester + CO2 + Acyl-carrier protein (R10115, EC 2.3.1.179, 2.3.1.41). Catalysed by 3-oxoacyl-[acyl-carrier-protein] synthase I: EG346_08175; 3-oxoacyl-[acyl-carrier-protein] synthase II: fabF (EG346_05090), EG346_05650, EG346_05660, EG346_08255, fabF (EG346_09375).
3) 3-Ketoglutaryl-[acp] methyl ester => 3-Hydroxyglutaryl-[acp] methyl ester. 3-Ketoglutaryl-[acp] methyl ester + NADPH + H+ <=> 3-Hydroxyglutaryl-[acp] methyl ester + NADP+ (R10116, EC 1.1.1.100). Catalysed by 3-oxoacyl-[acyl-carrier protein] reductase: EG346_05655, fabG (EG346_06430), fabG (EG346_08170), EG346_17285, EG346_21695.
4) 3-Hydroxyglutaryl-[acp] methyl ester => Enoylglutaryl-[acp] methyl ester. 3-Hydroxyglutaryl-[acp] methyl ester <=> Enoylglutaryl-[acp] methyl ester + H2O (R10117, EC 4.2.1.59). Catalysed by 3-hydroxyacyl-[acyl-carrier-protein] dehydratase: EG346_05665, EG346_08225, EG346_08310.
5) Enoylglutaryl-[acp] methyl ester => Glutaryl-[acp] methyl ester. Enoylglutaryl-[acp] methyl ester + NADPH + H+ <=> Glutaryl-[acp] methyl ester + NADP+ (R10118, EC 1.3.1.10). Catalysed by enoyl-[acyl-carrier protein] reductase I: EG346_20745.
6) Glutaryl-[acp] methyl ester => 3-Ketopimeloyl-[acp] methyl ester. Glutaryl-[acp] methyl ester + Malonyl-[acyl-carrier protein] <=> 3-Ketopimeloyl-[acp] methyl ester + CO2 + Acyl-carrier protein (R10119, EC 2.3.1.179, 2.3.1.41). Catalysed by 3-oxoacyl-[acyl-carrier-protein] synthase I: EG346_08175; 3-oxoacyl-[acyl-carrier-protein] synthase II: fabF, EG346_05650, EG346_05660, EG346_08255.
7) 3-Ketopimeloyl-[acp] methyl ester => 3-Hydroxypimeloyl-[acp] methyl ester. 3-Ketopimeloyl-[acp] methyl ester + NADPH + H+ <=> 3-Hydroxypimeloyl-[acp] methyl ester + NADP+ (R10120, EC 1.1.1.100). Catalysed by 3-oxoacyl-[acyl-carrier protein] reductase: EG346_05655, fabG, EG346_17285, EG346_21695.
8) 3-Hydroxypimeloyl-[acp] methyl ester => Enoylpimeloyl-[acp] methyl ester. 3-Hydroxypimeloyl-[acp] methyl ester <=> Enoylpimeloyl-[acp] methyl ester + H2O (R10121, EC 4.2.1.59). Catalysed by 3-hydroxyacyl-[acyl-carrier-protein] dehydratase: EG346_05665, EG346_08225, EG346_08310.
9) Enoylpimeloyl-[acp] methyl ester => Pimeloyl-[acyl-carrier protein] methyl ester. Enoylpimeloyl-[acp] methyl ester + NADPH + H+ <=> Pimeloyl-[acyl-carrier protein] methyl ester + NADP+ (R10122, EC 1.3.1.10). Catalysed by enoyl-[acyl-carrier protein] reductase I: EG346_20745.
10) Pimeloyl-[acyl-carrier protein] methyl ester => Pimeloyl-[acyl-carrier protein]. Reaction R09725. No gene is listed for this step.

[Menaquinone biosynthesis, chorismate (+ polyprenyl-PP) => menaquinol (module M00116, partly present)]
1) Chorismate <=> Isochorismate. Reaction R01717. No gene is listed for this step.
2) Isochorismate => 2-Succinyl-5-enolpyruvyl-6-hydroxy-3-cyclohexene-1-carboxylate. Isochorismate + 2-Oxoglutarate <=> 2-Succinyl-5-enolpyruvyl-6-hydroxy-3-cyclohexene-1-carboxylate + CO2 (R08165, EC 2.2.1.9). Catalysed by 2-succinyl-5-enolpyruvyl-6-hydroxy-3-cyclohexene-1-carboxylate synthase: menD (EG346_07090).
3) 2-Succinyl-5-enolpyruvyl-6-hydroxy-3-cyclohexene-1-carboxylate => (1R,6R)-6-Hydroxy-2-succinylcyclohexa-2,4-diene-1-carboxylate. Reaction R08166. No gene is listed for this step.
4) (1R,6R)-6-Hydroxy-2-succinylcyclohexa-2,4-diene-1-carboxylate => 2-Succinylbenzoate. 2-Succinylbenzoate + H2O <=> (1R,6R)-6-Hydroxy-2-succinylcyclohexa-2,4-diene-1-carboxylate (R04031, EC 4.2.1.113). Catalysed by o-succinylbenzoate synthase: menC (EG346_13275).
5) 2-Succinylbenzoate => 2-Succinylbenzoyl-CoA. ATP + 2-Succinylbenzoate + CoA <=> AMP + Diphosphate + 2-Succinylbenzoyl-CoA (R04030, EC 6.2.1.26). Catalysed by o-succinylbenzoate---CoA ligase: EG346_10360.
6) 2-Succinylbenzoyl-CoA => 1,4-Dihydroxy-2-naphthoyl-CoA. 2-Succinylbenzoyl-CoA <=> 1,4-Dihydroxy-2-naphthoyl-CoA + H2O (R07263, EC 4.1.3.36). Catalysed by naphthoate synthase: EG346_18500.
7) 1,4-Dihydroxy-2-naphthoyl-CoA => 1,4-Dihydroxy-2-naphthoate. 1,4-Dihydroxy-2-naphthoyl-CoA + H2O <=> 1,4-Dihydroxy-2-naphthoate + CoA (R07262, EC 3.1.2.28). Catalysed by 1,4-dihydroxy-2-naphthoyl-CoA hydrolase: EG346_13435.
8) 1,4-Dihydroxy-2-naphthoate + all-trans-Polyprenyl diphosphate => Demethylmenaquinol. all-trans-Polyprenyl diphosphate + 1,4-Dihydroxy-2-naphthoate <=> Demethylmenaquinol + Diphosphate + CO2 (R10757, EC 2.5.1.74). Catalysed by 1,4-dihydroxy-2-naphthoate polyprenyltransferase: menA (EG346_18505).
9) Demethylmenaquinol => Menaquinol. Demethylmenaquinol + S-Adenosyl-L-methionine <=> Menaquinol + S-Adenosyl-L-homocysteine (R09736, EC 2.1.1.163). Catalysed by demethylmenaquinone methyltransferase / 2-methoxy-6-polyprenyl-1,4-benzoquinol methylase: ubiE (EG346_22795).

[Thiamine biosynthesis, prokaryotes, AIR (+ DXP/tyrosine) => TMP/TPP (module M00127, partly present)]
1) Sulfur-carrier protein => Adenylyl-[sulfur-carrier protein]. Reaction R07459. No gene is listed for this step.
2) Adenylyl-[sulfur-carrier protein] => Thiocarboxy-[sulfur-carrier protein]. Reaction R07461. No gene is listed for this step.
3) New starting compound: L-Tyrosine => Iminoglycine. L-Tyrosine + S-Adenosyl-L-methionine + Reduced acceptor <=> Iminoglycine + 4-Cresol + 5'-Deoxyadenosine + L-Methionine + Acceptor (R10246, EC 4.1.99.19). Catalysed by 2-iminoacetate synthase: thiH (EG346_07955).
4) 1-Deoxy-D-xylulose 5-phosphate + Iminoglycine + Thiocarboxy-[sulfur-carrier protein] => 2-[(2R,5Z)-2-Carboxy-4-methylthiazol-5(2H)-ylidene]ethyl phosphate. 1-Deoxy-D-xylulose 5-phosphate + Iminoglycine + Thiocarboxy-[sulfur-carrier protein] <=> 2-[(2R,5Z)-2-Carboxy-4-methylthiazol-5(2H)-ylidene]ethyl phosphate + Sulfur-carrier protein + 2 H2O (R10247, EC 2.8.1.10). Catalysed by thiazole synthase: EG346_07950.
5) 2-[(2R,5Z)-2-Carboxy-4-methylthiazol-5(2H)-ylidene]ethyl phosphate => 2-(2-Carboxy-4-methylthiazol-5-yl)ethyl phosphate. Reaction R09977. No gene is listed for this step.
6) New starting compound: Aminoimidazole ribotide => 4-Amino-2-methyl-5-(phosphooxymethyl)pyrimidine. Aminoimidazole ribotide + S-Adenosyl-L-methionine <=> 4-Amino-2-methyl-5-(phosphooxymethyl)pyrimidine + 5'-Deoxyadenosine + L-Methionine + Formate + CO (R03472, EC 4.1.99.17). Catalysed by phosphomethylpyrimidine synthase: thiC (EG346_07935).
7) 4-Amino-2-methyl-5-(phosphooxymethyl)pyrimidine => 4-Amino-5-hydroxymethyl-2-methylpyrimidine diphosphate. ATP + 4-Amino-2-methyl-5-(phosphooxymethyl)pyrimidine <=> ADP + 4-Amino-5-hydroxymethyl-2-methylpyrimidine diphosphate (R04509, EC 2.7.4.7). Catalysed by hydroxymethylpyrimidine/phosphomethylpyrimidine kinase: thiD (EG346_00810).
8) 4-Amino-5-hydroxymethyl-2-methylpyrimidine diphosphate + 2-(2-Carboxy-4-methylthiazol-5-yl)ethyl phosphate => Thiamin monophosphate. 4-Amino-5-hydroxymethyl-2-methylpyrimidine diphosphate + 2-(2-Carboxy-4-methylthiazol-5-yl)ethyl phosphate <=> Thiamin monophosphate + Diphosphate + CO2 (R10712, EC 2.5.1.3). Catalysed by thiamine-phosphate pyrophosphorylase: thiE (EG346_00805), EG346_07940, EG346_07945.
9) Thiamin monophosphate => Thiamin diphosphate. ATP + Thiamin monophosphate <=> ADP + Thiamin diphosphate (R00617, EC 2.7.4.16). Catalysed by thiamine-monophosphate kinase: thiL (EG346_06095).

[C1-unit interconversion, prokaryotes (module M00140, partly present)]
1) Tetrahydrofolate => 5,10-Methylenetetrahydrofolate. 5,10-Methylenetetrahydrofolate + Glycine + H2O <=> Tetrahydrofolate + L-Serine (R00945, EC 2.1.2.1). Catalysed by glycine hydroxymethyltransferase: EG346_11835.
2) 5,10-Methylenetetrahydrofolate <=> 5,10-Methenyltetrahydrofolate. 5,10-Methylenetetrahydrofolate + NADP+ <=> 5,10-Methenyltetrahydrofolate + NADPH (R01220, EC 1.5.1.5). Catalysed by methylenetetrahydrofolate dehydrogenase (NADP+) / methenyltetrahydrofolate cyclohydrolase: EG346_07735.
3) 5,10-Methenyltetrahydrofolate <=> 10-Formyltetrahydrofolate. 5,10-Methenyltetrahydrofolate + H2O <=> 10-Formyltetrahydrofolate + H+ (R01655, EC 3.5.4.9). Catalysed by methylenetetrahydrofolate dehydrogenase (NADP+) / methenyltetrahydrofolate cyclohydrolase: EG346_07735.
4) 10-Formyltetrahydrofolate => Tetrahydrofolate. Reaction R00943. No gene is listed for this step.

[Further reactions]
2-Methoxy-6-all-trans-polyprenyl-1,4-benzoquinol => 5-Methoxy-2-methyl-3-(all-trans-polyprenyl)benzene-1,4-diol. S-Adenosyl-L-methionine + 2-Methoxy-6-all-trans-polyprenyl-1,4-benzoquinol <=> S-Adenosyl-L-homocysteine + 5-Methoxy-2-methyl-3-(all-trans-polyprenyl)benzene-1,4-diol (R09737, EC 2.1.1.201). Catalysed by demethylmenaquinone methyltransferase / 2-methoxy-6-polyprenyl-1,4-benzoquinol methylase: ubiE.
Cob(II)yrinate a,c diamide => Adenosyl cobyrinate a,c diamide. 2 ATP + 2 Cob(II)yrinate a,c diamide + [Reduced NADPH---hemoprotein reductase] <=> 2 Triphosphate + 2 Adenosyl cobyrinate a,c diamide + [Oxidized NADPH---hemoprotein reductase] (R12184, EC 2.5.1.17). Catalysed by cob(I)alamin adenosyltransferase: EG346_12070.
Dimethylbenzimidazole => N1-(5-Phospho-alpha-D-ribosyl)-5,6-dimethylbenzimidazole. Nicotinate D-ribonucleotide + Dimethylbenzimidazole <=> Nicotinate + N1-(5-Phospho-alpha-D-ribosyl)-5,6-dimethylbenzimidazole + H+ (R04148, EC 2.4.2.21). Catalysed by nicotinate-nucleotide--dimethylbenzimidazole phosphoribosyltransferase: cobT (EG346_24005).
N1-(5-Phospho-alpha-D-ribosyl)-5,6-dimethylbenzimidazole => alpha-Ribazole. N1-(5-Phospho-alpha-D-ribosyl)-5,6-dimethylbenzimidazole + H2O <=> alpha-Ribazole + Orthophosphate (R04594, EC 3.1.3.73). Catalysed by alpha-ribazole phosphatase: cobC (EG346_23990).
Adenosine-GDP-cobinamide + alpha-Ribazole => Cobamide coenzyme. Cobamide coenzyme + GMP <=> Adenosine-GDP-cobinamide + alpha-Ribazole (R05223, EC 2.7.8.26). Catalysed by adenosylcobinamide-GDP ribazoletransferase: EG346_23995.
Coproporphyrin III => Fe-coproporphyrin III. Fe-coproporphyrin III + 2 H+ <=> Coproporphyrin III + Fe2+ (R11329, EC 4.99.1.9). Catalysed by protoporphyrin/coproporphyrin ferrochelatase: EG346_10785, EG346_17390.
D-Fructose 6-phosphate => D-Mannose 6-phosphate. D-Mannose 6-phosphate <=> D-Fructose 6-phosphate (R00772, EC 5.3.1.8). Catalysed by mannose-6-phosphate isomerase: EG346_05005.
UDP-glucose => UDP-glucuronate. UDP-glucose + H2O + 2 NAD+ <=> UDP-glucuronate + 2 NADH + 2 H+ (R00286, EC 1.1.1.22). Catalysed by UDPglucose 6-dehydrogenase: EG346_04375.
L-Gulonate => L-Gulono-1,4-lactone. L-Gulono-1,4-lactone + H2O <=> L-Gulonate (R02933, EC 3.1.1.17). Catalysed by gluconolactonase: EG346_23350.
2-Oxo-3-hydroxy-4-phosphobutanoate <=> O-Phospho-4-hydroxy-L-threonine. O-Phospho-4-hydroxy-L-threonine + 2-Oxoglutarate <=> 2-Oxo-3-hydroxy-4-phosphobutanoate + L-Glutamate (R05085, EC 2.6.1.52). Catalysed by phosphoserine aminotransferase: serC (EG346_20880).
3-Amino-2-oxopropyl phosphate => Pyridoxine phosphate. 3-Amino-2-oxopropyl phosphate + 1-Deoxy-D-xylulose 5-phosphate <=> Pyridoxine phosphate + Orthophosphate + 2 H2O (R05838, EC 2.6.99.2). Catalysed by pyridoxine 5-phosphate synthase: EG346_13525.
Pyridoxine phosphate => Pyridoxal phosphate. Pyridoxine phosphate + Oxygen <=> Hydrogen peroxide + Pyridoxal phosphate (R00278, EC 1.4.3.5). Catalysed by pyridoxamine 5'-phosphate oxidase: pdxH (EG346_11375).
Thiamin monophosphate => Thiamine. Thiamin monophosphate + H2O <=> Thiamine + Orthophosphate (R02135, EC 3.1.3.1). Catalysed by alkaline phosphatase: EG346_08575, EG346_18925.
Thiamine => Thiamin diphosphate. ATP + Thiamine <=> AMP + Thiamin diphosphate (R00619, EC 2.7.6.2). Catalysed by thiamine pyrophosphokinase: EG346_12075.
L-Glutamine => Carbamoyl phosphate. 2 ATP + L-Glutamine + HCO3- + H2O <=> 2 ADP + Orthophosphate + L-Glutamate + Carbamoyl phosphate (R00575, EC 6.3.5.5). Catalysed by carbamoyl-phosphate synthase large subunit: EG346_22135; carbamoyl-phosphate synthase small subunit: EG346_22145.
Carbamoyl phosphate => N-Carbamoyl-L-aspartate. Carbamoyl phosphate + L-Aspartate <=> Orthophosphate + N-Carbamoyl-L-aspartate (R01397, EC 2.1.3.2). Catalysed by aspartate carbamoyltransferase catalytic subunit: EG346_22150.
N-Carbamoyl-L-aspartate => (S)-Dihydroorotate. (S)-Dihydroorotate + H2O <=> N-Carbamoyl-L-aspartate (R01993, EC 3.5.2.3). Catalysed by dihydroorotase: EG346_03345.
(S)-Dihydroorotate => Orotate. (S)-Dihydroorotate + Quinone <=> Orotate + Hydroquinone (R01868, EC 1.3.5.2). Catalysed by dihydroorotate dehydrogenase: EG346_05125.
3-Aminopropanal => beta-Alanine. 3-Aminopropanal + NAD+ + H2O <=> beta-Alanine + NADH + H+ (R00904, EC 1.2.1.3). Catalysed by aldehyde dehydrogenase (NAD+): EG346_09385, EG346_14600, EG346_18125.
8-Amino-7-(carboxyamino)nonanoate => Dethiobiotin. 8-Amino-7-(carboxyamino)nonanoate + ATP <=> Dethiobiotin + ADP + Orthophosphate (R12934, EC 6.3.3.3). Catalysed by dethiobiotin synthetase: bioD.
Chorismate => 4-Amino-4-deoxychorismate. Chorismate + L-Glutamine <=> 4-Amino-4-deoxychorismate + L-Glutamate (R01716, EC 2.6.1.85). Catalysed by para-aminobenzoate synthetase component I: EG346_07100.
4-Amino-4-deoxychorismate => 4-Aminobenzoate. 4-Amino-4-deoxychorismate <=> 4-Aminobenzoate + Pyruvate (R05553, EC 4.1.3.38). Catalysed by 4-amino-4-deoxychorismate lyase: EG346_07095.
Phylloquinone => Phylloquinol. Phylloquinone + NADH + H+ <=> Phylloquinol + NAD+ (R03816, EC 1.6.5.2). Catalysed by NAD(P)H dehydrogenase (quinone): EG346_11455, EG346_14025; NAD(P)H dehydrogenase (quinone): EG346_19365; NAD(P)H dehydrogenase (quinone): EG346_12795, EG346_15100, EG346_15130.
GTP => 7,8-Dihydroneopterin 3'-triphosphate. GTP + H2O <=> 7,8-Dihydroneopterin 3'-triphosphate + Formate (R00424, EC 3.5.4.16). Catalysed by GTP cyclohydrolase IA: folE.
7,8-Dihydroneopterin 3'-triphosphate => 6-Pyruvoyltetrahydropterin. 7,8-Dihydroneopterin 3'-triphosphate <=> 6-Pyruvoyltetrahydropterin + Triphosphate (R04286, EC 4.2.3.12). Catalysed by 6-pyruvoyltetrahydropterin/6-carboxytetrahydropterin synthase: queD (EG346_11160).
4-Methyl-5-(2-phosphooxyethyl)thiazole + 4-Amino-5-hydroxymethyl-2-methylpyrimidine diphosphate => Thiamin monophosphate. 4-Amino-5-hydroxymethyl-2-methylpyrimidine diphosphate + 4-Methyl-5-(2-phosphooxyethyl)thiazole <=> Diphosphate + Thiamin monophosphate (R03223, EC 2.5.1.3). Catalysed by thiamine-phosphate pyrophosphorylase: thiE, EG346_07940, EG346_07945.
Menaquinone => Menaquinol. Menaquinone + H+ + NADH <=> Menaquinol + NAD+ (R02964, EC 1.6.5.2). Catalysed by NAD(P)H dehydrogenase (quinone): EG346_11455, EG346_14025; NAD(P)H dehydrogenase (quinone): EG346_19365; NAD(P)H dehydrogenase (quinone): EG346_12795, EG346_15100, EG346_15130.
NAD+ => NADP+. ATP + NAD+ <=> ADP + NADP+ (R00104, EC 2.7.1.23). Catalysed by NAD+ kinase: EG346_06190.
Dihydrofolate <=> Folate. Dihydrofolate + NAD+ <=> Folate + NADH + H+ (R02235, EC 1.5.1.3). Catalysed by dihydrofolate reductase: EG346_02660.
Folate => Tetrahydrofolate. Tetrahydrofolate + 2 NAD+ <=> Folate + 2 NADH + 2 H+ (R00937, EC 1.5.1.3). Catalysed by dihydrofolate reductase: EG346_02660.
Tetrahydrofolate <=> THF-L-glutamate. ATP + Tetrahydrofolate + L-Glutamate <=> ADP + Orthophosphate + THF-L-glutamate (R00942, EC 6.3.2.17). Catalysed by dihydrofolate synthase / folylpolyglutamate synthase: EG346_06285.
Folate => Tetrahydrofolate. Tetrahydrofolate + 2 NADP+ <=> Folate + 2 NADPH + 2 H+ (R00940, EC 1.5.1.3). Catalysed by dihydrofolate reductase: EG346_02660.
Dihydrofolate <=> Folate. Dihydrofolate + NADP+ <=> Folate + NADPH + H+ (R02236, EC 1.5.1.3). Catalysed by dihydrofolate reductase: EG346_02660.
UDP-glucuronate <=> UDP-D-galacturonate (R01385, EC 5.1.3.6). Catalysed by UDP-glucuronate 4-epimerase: EG346_07045.
Thiamine => 5-(2-Hydroxyethyl)-4-methylthiazole + 4-Amino-5-hydroxymethyl-2-methylpyrimidine. Thiamine + H2O <=> 4-Amino-5-hydroxymethyl-2-methylpyrimidine + 5-(2-Hydroxyethyl)-4-methylthiazole + H+ (R02133, EC 3.5.99.2). Catalysed by thiaminase (transcriptional activator TenA): tenA (EG346_00815).
4-Amino-5-hydroxymethyl-2-methylpyrimidine => 4-Amino-2-methyl-5-(phosphooxymethyl)pyrimidine. ATP + 4-Amino-5-hydroxymethyl-2-methylpyrimidine <=> ADP + 4-Amino-2-methyl-5-(phosphooxymethyl)pyrimidine (R03471, EC 2.7.1.49). Catalysed by hydroxymethylpyrimidine/phosphomethylpyrimidine kinase: thiD.
5-(2-Hydroxyethyl)-4-methylthiazole => 4-Methyl-5-(2-phosphooxyethyl)thiazole. ATP + 5-(2-Hydroxyethyl)-4-methylthiazole <=> ADP + 4-Methyl-5-(2-phosphooxyethyl)thiazole (R04448, EC 2.7.1.50). Catalysed by hydroxyethylthiazole kinase: EG346_00800.
Enzyme N6-(dihydrolipoyl)lysine <=> Enzyme N6-(lipoyl)lysine. Enzyme N6-(dihydrolipoyl)lysine + NAD+ <=> Enzyme N6-(lipoyl)lysine + NADH + H+ (R07618, EC 1.8.1.4). Catalysed by dihydrolipoyl dehydrogenase: lpdA (EG346_14695), lpdA (EG346_17820), lpdA (EG346_22415).
L-Methionine => S-Adenosyl-L-methionine. Orthophosphate + Diphosphate + S-Adenosyl-L-methionine <=> ATP + L-Methionine + H2O (R00177, EC 2.5.1.6). Catalysed by S-adenosylmethionine synthetase: EG346_08080.
Nicotinamide => Nicotinate. Nicotinamide + H2O <=> Nicotinate + Ammonia (R01268, EC 3.5.1.19). Catalysed by nicotinamidase/pyrazinamidase: EG346_17160, EG346_19440.
Nicotinate => Nicotinate D-ribonucleotide. Nicotinate D-ribonucleotide + Diphosphate + ADP + Orthophosphate <=> Nicotinate + 5-Phospho-alpha-D-ribose 1-diphosphate + ATP + H2O + H+ (R01724, EC 6.3.4.21). Catalysed by nicotinate phosphoribosyltransferase: pncB (EG346_04005).
Cob(I)alamin => Cobamide coenzyme. ATP + Cob(I)alamin <=> Triphosphate + Cobamide coenzyme (R01492, EC 2.5.1.17). Catalysed by cob(I)alamin adenosyltransferase: EG346_12070.
3-(4-Hydroxyphenyl)pyruvate => Homogentisate. 3-(4-Hydroxyphenyl)pyruvate + Oxygen <=> Homogentisate + CO2 (R02521, EC 1.13.11.27). Catalysed by 4-hydroxyphenylpyruvate dioxygenase: hppD (EG346_00745).
L-Cysteine => [Enzyme]-S-sulfanylcysteine. [Enzyme]-cysteine + L-Cysteine <=> [Enzyme]-S-sulfanylcysteine + L-Alanine (R07460, EC 2.8.1.7). Catalysed by cysteine desulfurase: EG346_00085.
7,8-Dihydrobiopterin => Tetrahydrobiopterin. Tetrahydrobiopterin + NADP+ <=> 7,8-Dihydrobiopterin + NADPH + H+ (R11765, EC 1.5.1.3). Catalysed by dihydrofolate reductase: EG346_02660.
THF-polyglutamate <=> THF-polyglutamate. ATP + THF-polyglutamate(n) + L-Glutamate <=> ADP + Orthophosphate + THF-polyglutamate(n+1) (R04241, EC 6.3.2.17). Catalysed by dihydrofolate synthase / folylpolyglutamate synthase: EG346_06285.

[Modules complete in this genome]
Tetrahydrofolate biosynthesis, GTP => THF (M00126)
Adenine ribonucleotide biosynthesis, IMP => ADP,ATP (M00049)
Pyrimidine ribonucleotide biosynthesis, UMP => UDP/UTP,CDP/CTP (M00052)
NAD biosynthesis, aspartate => quinolinate => NAD (M00115)
Pantothenate biosynthesis, valine/L-aspartate => pantothenate (M00119)
Coenzyme A biosynthesis, pantothenate => CoA (M00120)
Biotin biosynthesis, pimeloyl-ACP/CoA => biotin (M00123)
Siroheme biosynthesis, glutamyl-tRNA => siroheme (M00846)
Lipoic acid biosynthesis, plants and bacteria, octanoyl-ACP => dihydrolipoyl-E2/H (M00881)
